Glycerolipid metabolism in Yarrowia lipolytica
Subsystem of Genome-scale model of Yarrowia lipolytica W29 (yhong075-sketch/iyali26_gem), a genome-scale metabolic model of Yarrowia lipolytica. It holds 28 reactions and 37 genes.

1. glycerol-3-phosphate/dihydroxyacetone phosphate acyltransferase, EC 2.3.1.15
   acyl-CoA + glycerol 3-phosphate → CoA + 1-acyl-sn-glycerol 3-phosphate  (lipid particle)
   Genes: YALI1_C00230g

2. DGPP phosphatase
   H2O + 1,2-diacylglycerol 3-diphosphate → H+_p+1 + phosphate + phosphatidate  (vacuolar membrane)
   Genes: YALI1_B19107g

3. diacylglycerol pyrophosphate phosphatase, EC 3.1.3.4
   H2O + phosphatidate → phosphate + diglyceride  (vacuolar membrane)
   Genes: YALI1_B19107g

4. DAG lipase, mitochondrion
   H2O + diglyceride → H+_p+1 + 1-monoglyceride + fatty acid  (mitochondria)
   Genes: YALI1_E37118g

5. diacylglycerol pyrophosphate phosphatase, EC 3.1.3.4
   phosphatidate + H2O → phosphate + diglyceride  (endosomal membrane)
   Genes: YALI1_D35593g

6. PC diacylglycerol acyltransferase, EC 2.3.1.158
   phosphatidylcholine + diglyceride ⇌ triglyceride + 1-acylglycerophosphocholine  (endosomal membrane)
   Genes: COBRAProtein908

7. diacylglycerol acyltransferase, EC 2.3.1.20
   acyl-CoA + diglyceride → CoA + triglyceride  (endosomal membrane)
   Genes: COBRAProtein927 Closed in the default model.

8. diacylglycerol pyrophosphate phosphatase, EC 3.1.3.4
   H2O + phosphatidate → phosphate + diglyceride  (Golgi membrane)
   Genes: YALI1_B19107g Closed in the default model.

9. extracellular tributyrin hydrolysis, EC 3.1.1.3
   H2O + tributyrin → butyrate + dibutyrin  (extracellular)
   Genes: LIP2

10. extracellular dibutyrin hydrolysis, EC 3.1.1.34
   H2O + dibutyrin → butyrate + monobutyrate  (extracellular)
   Genes: LIP2

11. extracellular monobutyrate hydrolysis
   H2O + monobutyrate → glycerol + butyrate  (extracellular)
   Genes: COBRAProtein956 and COBRAProtein955

12. D-Glyceraldehyde:NAD+ oxidoreductase, EC 1.2.1.3
   NADH + D-glyceraldehyde ⇌ NAD + glycerol  (cytoplasm)
   Genes: YALI1_B02194g or YALI1_C04093g or COBRAProtein147 or YALI1_F31215g

13. glycerol dehydrogenase (NADP-dependent), EC 1.1.1.156
   NADP(+)_C21H28N7O17P3 + glycerol → H+_p+1 + NADPH + glycerone  (cytoplasm)
   Genes: YALI1_A21000g or COBRAProtein124 or YALI1_B09211g or YALI1_B28394g or YALI1_C12619g or YALI1_C18771g or YALI1_D05111g or YALI1_E22041g or YALI1_F10224g or COBRAProtein136

14. alcohol dehydrogenase (glycerol, NADP), EC 1.2.1.3, 1.1.1.2, 1.1.1.21, 1.1.1.372, 1.1.1.72
   H+_p+1 + NADPH + D-glyceraldehyde → NADP(+)_C21H28N7O17P3 + glycerol  (cytoplasm)
   Genes: YALI1_C353g or YALI1_B20108g or YALI1_A21000g or COBRAProtein124 or YALI1_B09211g or YALI1_B28394g or YALI1_C12619g or YALI1_C18771g or YALI1_D05111g or YALI1_E22041g or YALI1_F10224g or COBRAProtein136 or YALI1_D09870g

15. glycerol kinase, EC 2.7.1.30
   ATP + glycerol → ADP + glycerol 3-phosphate  (cytoplasm)
   Genes: YALI1_F00654g

16. dihydroxyacetone kinase, EC 2.7.1.29
   ATP + glycerone → 2 H+_p+1 + ADP + dihydroxyacetone phosphate  (cytoplasm)
   Genes: YALI1_F12917g or YALI1_E24532g

17. ATP:glycerone phosphotransferase, EC 2.7.1.29
   ATP + glycerone → H+_p+1 + ADP + Glyceron phosphate  (cytoplasm)
   Genes: YALI1_F02508g or YALI1_F12917g

18. D-Glyceraldehyde:NAD+ oxidoreductase, EC 1.2.1.3
   H2O + NAD + D-glyceraldehyde → H+_p+1 + NADH + D-glycerate  (cytoplasm)
   Genes: YALI1_B02194g or YALI1_C04093g or COBRAProtein147 or YALI1_F31215g

19. ATP:(R)-glycerate 3-phosphotransferase, EC 2.7.1.31
   ATP + D-glycerate → ADP + 3-phosphoglycerate  (cytoplasm)
   Genes: COBRAProtein1011

20. diacylglycerol pyrophosphate phosphatase, yeast-specific
   H2O + 0.01 phosphatidate → phosphate + 0.01 1,2-Diacyl-sn-glycerol  (cytoplasm)
   Genes: YALI1_D35593g

21. Triacyglycerol synthesis
   0.27 palmitoyl-CoA + 0.05 stearoyl-CoA + 0.06 lauroyl-CoA + 0.1 myristoyl-CoA + 0.09 oleoyl-CoA + 0.24 linoleoyl-CoA + 0.01 1,2-Diacyl-sn-glycerol + 0.17 Hexadecenoyl-CoA + 0.02 Decanoyl-CoA → CoA + 0.01 triglyceride  (cytoplasm)
   Genes: COBRAProtein1026

22. triolein hydrolysis
   triolein → glycerol + 3 oleate  (extracellular)

23. triacylglycerol lipase, EC 3.1.1.3, 3.1.1.-
   H2O + triglyceride → H+_p+1 + fatty acid + diglyceride  (lipid particle)
   Genes: YALI1_D21511g or YALI1_F13550g

24. DAG lipase, lipid particle, EC 3.1.1.-
   H2O + diglyceride → H+_p+1 + fatty acid + 1-monoglyceride  (lipid particle)
   Genes: COBRAProtein924

25. MAG lipase
   H2O + 1-monoglyceride → H+_p+1 + glycerol + fatty acid  (lipid particle)
   Genes: YALI1_C20224g

26. diacylglycerol acyltransferase, EC 2.3.1.20
   acyl-CoA + diglyceride ⇌ CoA + triglyceride  (lipid particle)
   Genes: COBRAProtein927

27. acyl-CoA:1,2-diacyl-sn-glycerol O-acyltransferase, EC 2.3.1.20
   Acyl-coA + 1,2-Diacyl-sn-glycerol → CoA + Triacylglycerol  (endoplasmic reticulum)
   Genes: COBRAProtein1026

28. triacylglycerol acylhydrolase, EC 3.1.1.-, 3.1.1.3
   H2O + Triacylglycerol → 1,2-Diacyl-sn-glycerol + Hexadecanoic acid  (endoplasmic reticulum)
   Genes: YALI1_D21511g or COBRAProtein956 or YALI1_E37118g or YALI1_F13550g or COBRAProtein1041